Miscellaneous in Escherichia coli ATCC 700728
Subsystem of AGORA2 Escherichia coli ATCC 700728, a genome-scale metabolic model of Escherichia coli ATCC 700728, version 2.01. It holds 16 reactions and 31 genes.

1. ADP:alpha-D-aldose-1-phosphate adenylyltransferase
   ADP + beta-L-Aldose 1-phosphate <=> ADP-aldose + phosphate  (cytosol)
   Genes: WP_001090366.1

2. Amide hydrolase
   Amide + H2O <=> R total + Ammonium  (cytosol)
   Genes: BC33_RS02240 or WP_001301638.1

3. cyclic 2,3-diphosphoglycerate synthase
   2,3-bisphosphonato-D-glycerate(5-) + ATP + H+ <=> ADP + Cyclic 2,3-bisphospho-D-glycerate + phosphate  (cytosol)
   Genes: WP_001219242.1 or BC33_RS08470

4. D-Glyceraldehyde 3-phosphate phosphatase
   L-arginine + Glyceraldehyde 3-phosphate <=> H+ + L-N2-(2-Carboxyethyl)arginine + phosphate  (cytosol)
   Genes: WP_000357265.1 or BC33_RS06165

5. Carboxylic Acid Dissociation, EC 4.2.1.1
   CO2 + H2O <=> H+ + Bicarbonate  (cytosol)
   Genes: (BC33_RS21005 or WP_000658652.1 or BC33_RS22270) or WP_000651595.1

6. Peptidylproline Cis-Trans-Isomerase, EC 5.2.1.8
   Peptidylproline-(Omega=0) <=> Peptidylproline-(Omega=180)  (cytosol)
   Genes: WP_000861334.1

7. Aminoacyl-tRNA Aminoacylhydrolase, EC 3.1.1.29
   N-Substituted-Aminoacyl-tRNA + H2O => N-Substituted-Amino-Acid + tRNA  (cytosol)
   Genes: BC33_RS03140

8. S-Adenosyl-L-Methionine:2- (3-Carboxy-3-Aminopropyl)-L-Histidine Methyltransferase, EC 2.1.1.98
   Peptide-2-[3-Carboxy-3-(Methylammonio)Propyl]-L-Histidine + S-Adenosyl-L-homocysteine + H+ <=> Peptide-2-(3-Carboxy-3-Aminopropyl)-L-Histidine + S-Adenosyl-L-methionine  (cytosol)
   Genes: WP_000068725.1 or BC33_RS16655 or WP_000838077.1

9. alcohol:NAD+ oxidoreductase
   2-Hydroxymethylnaphthalene + NAD+ <=> 2-Naphthaldehyde + H+ + NADH  (cytosol)
   Genes: BC33_RS14735 or BC33_RS21065 or BC33_RS15850 or BC33_RS00690 or BC33_RS04420

10. alcohol:NAD+ oxidoreductase
   1-Hydroxymethylnaphthalene + NAD+ <=> 1-Naphthaldehyde + H+ + NADH  (cytosol)
   Genes: BC33_RS15850 or BC33_RS21065 or BC33_RS14735 or BC33_RS04420 or BC33_RS00690

11. Orthophosphoric-monoester phosphohydrolase (alkaline optimum)
   H2O + Phosphate monoester <=> H+ + alcohol + phosphate  (cytosol)
   Genes: WP_000114286.1 or WP_000985542.1

12. NAD+:peptide-diphthamide N-(ADP-D-ribosyl)transferase
   NAD+ + Peptide diphthamide <=> H+ + Nicotinamide + Peptide N-(ADP-D-ribosyl)diphthamide  (cytosol)
   Genes: BC33_RS22975 or WP_000477811.1

13. primary_alcohol:NAD+ oxidoreductase
   Primary alcohol + NAD+ <=> Aldehyde + H+ + NADH  (cytosol)
   Genes: BC33_RS14735 or BC33_RS21065 or BC33_RS15850 or BC33_RS00690 or BC33_RS04420

14. [Acetyl-CoA carboxylase] phosphate phosphohydrolase
   [Acetyl-CoA carboxylase] phosphate + H2O <=> [Acetyl-CoA carboxylase] + H+ + phosphate  (cytosol)
   Genes: WP_000057871.1 or WP_000482901.1

15. Peroxidase (Multiple Substrates), EC 1.11.1.21, 1.11.1.6, 1.11.1.7
   Hydrogen peroxide + methanol => formaldehyde + 2 H2O  (cytosol)
   Genes: (WP_000488340.1 or BC33_RS23095 or BC33_RS02310 or BC33_RS13580) or (BC33_RS23095 or BC33_RS02310)

16. Secondary_alcohol:NAD+ oxidoreductase
   Secondary alcohol + NAD+ <=> H+ + Ketone + NADH  (cytosol)
   Genes: BC33_RS14735 or BC33_RS21065 or BC33_RS15850 or BC33_RS00690 or BC33_RS04420

Genes: WP_001090366.1, BC33_RS02240, WP_001301638.1, WP_001219242.1, BC33_RS08470, WP_000357265.1, BC33_RS06165, BC33_RS21005, WP_000658652.1, BC33_RS22270, WP_000651595.1, WP_000861334.1, BC33_RS03140, WP_000068725.1, BC33_RS16655, WP_000838077.1, BC33_RS14735, BC33_RS21065, BC33_RS15850, BC33_RS00690, BC33_RS04420, WP_000114286.1, WP_000985542.1, BC33_RS22975, WP_000477811.1, WP_000057871.1, WP_000482901.1, WP_000488340.1, BC33_RS23095, BC33_RS02310, BC33_RS13580